A KEGG organism pathway
Organism: Rhodococcus sp. PD04 (Prokaryotes > Bacteria > Actinomycetota > Rhodococcus)
Projected from a reference pathway through KEGG orthologs, so not all of it need apply to this organism.
Only part of this genome's gene assignments is listed here.

## Reactions
  epsilon-Caprolactone => 6-Hydroxyhexanoic acid. epsilon-Caprolactone + H2O <=> 6-Hydroxyhexanoic acid (R03751, EC 3.1.1.17, 3.1.1.83). Catalysed by gluconolactonase: U9J23_24680; epsilon-lactone hydrolase: U9J23_25905.
  Adipate semialdehyde => Adipate. Adipate semialdehyde + NADP+ + H2O <=> Adipate + NADPH + H+ (R05099, EC 1.2.1.4). Catalysed by NADP-dependent aldehyde dehydrogenase: U9J23_25615.
  5-Carboxy-2-pentenoyl-CoA => (3S)-3-Hydroxyadipyl-CoA. 5-Carboxy-2-pentenoyl-CoA + H2O <=> (3S)-3-Hydroxyadipyl-CoA (R06942, EC 4.2.1.17). Catalysed by enoyl-CoA hydratase: U9J23_08285, U9J23_15625; 3-hydroxyacyl-CoA dehydrogenase / enoyl-CoA hydratase / 3-hydroxybutyryl-CoA epimerase: U9J23_01810.
  (3S)-3-Hydroxyadipyl-CoA => 3-Oxoadipyl-CoA. (3S)-3-Hydroxyadipyl-CoA + NAD+ <=> 3-Oxoadipyl-CoA + NADH + H+ (R06941, EC 1.1.1.35). Catalysed by 3-hydroxyacyl-CoA dehydrogenase / enoyl-CoA hydratase / 3-hydroxybutyryl-CoA epimerase: U9J23_01810.
  Cyclohexane => Cyclohexanol. Cyclohexane + Oxygen + NADH + H+ <=> Cyclohexanol + NAD+ + H2O (R06945, EC 1.14.15.3). Catalysed by alkane 1-monooxygenase: U9J23_16335, U9J23_19710.

The pathway described above: Caprolactam degradation - Rhodococcus sp. PD04
KEGG pathway rhpd00930
Class: Metabolism > Xenobiotics biodegradation and metabolism
